# Propanoate metabolism - Paenibacillus mucilaginosus 3016
KEGG pathway pmq00640
Organism: Paenibacillus mucilaginosus 3016 (Prokaryotes > Bacteria > Bacilli > Paenibacillus)
Genes are placed on KEGG's reference pathway by orthology. The organism may not use every step.
Class: Metabolism > Carbohydrate metabolism

## Reactions
3-Oxopropanoate => Acetyl-CoA. 3-Oxopropanoate + CoA + NAD+ <=> Acetyl-CoA + CO2 + NADH + H+ (R00705, EC 1.2.1.18, 1.2.1.27). Catalysed by malonate-semialdehyde dehydrogenase (acetylating) / methylmalonate-semialdehyde dehydrogenase: PM3016_2234, PM3016_2736, PM3016_5732.
3-Oxopropanoate => Acetyl-CoA. 3-Oxopropanoate + CoA + NADP+ <=> Acetyl-CoA + CO2 + NADPH + H+ (R00706, EC 1.2.1.18). Catalysed by malonate-semialdehyde dehydrogenase (acetylating) / methylmalonate-semialdehyde dehydrogenase: PM3016_2234, PM3016_2736, PM3016_5732.
Oxaloacetate + Propanoyl-CoA <=> 2-Methylcitrate. 2-Methylcitrate + CoA <=> Propanoyl-CoA + Oxaloacetate + H2O (R00931, EC 2.3.3.5). Catalysed by 2-methylcitrate synthase: PM3016_1600.
Propanoyl-CoA <=> Propionyladenylate. Propionyladenylate + CoA <=> AMP + Propanoyl-CoA (R00926, EC 6.2.1.1). Catalysed by acetyl-CoA synthetase: PM3016_5291.
Propionyladenylate <=> Propanoate. ATP + Propanoate <=> Diphosphate + Propionyladenylate (R01354, EC 6.2.1.1). Catalysed by acetyl-CoA synthetase: PM3016_5291.
Propanoyl-CoA => 2-Oxobutanoate. 2 Oxidized ferredoxin + 2-Oxobutanoate + CoA <=> 2 Reduced ferredoxin + Propanoyl-CoA + CO2 + 2 H+ (R01199, EC 1.2.7.1). Catalysed by pyruvate ferredoxin oxidoreductase alpha subunit: PM3016_3471; pyruvate ferredoxin oxidoreductase gamma subunit: PM3016_3470.
Propanoyl phosphate <=> Propanoyl-CoA. Propanoyl-CoA + Orthophosphate <=> Propanoyl phosphate + CoA (R00921, EC 2.3.1.8). Catalysed by putative phosphotransacetylase: PM3016_5070.
2-Oxobutanoate <=> Propanoyl-CoA. 2-Oxobutanoate + CoA <=> Propanoyl-CoA + Formate (R06987, EC 2.3.1.54). Catalysed by formate C-acetyltransferase: PM3016_1721.
Thiamin diphosphate + 2-Oxobutanoate => 2-(alpha-Hydroxypropyl)thiamine diphosphate. 2-Oxobutanoate + Thiamin diphosphate <=> 2-(alpha-Hydroxypropyl)thiamine diphosphate + CO2 (R10996, EC 1.2.4.4). Catalysed by 2-oxoisovalerate dehydrogenase E1 component subunit alpha: PM3016_2938; 2-oxoisovalerate dehydrogenase E1 component subunit beta: PM3016_2939.
2-(alpha-Hydroxypropyl)thiamine diphosphate + Enzyme N6-(lipoyl)lysine <=> Enzyme N6-(S-propyldihydrolipoyl)lysine + Thiamin diphosphate (R10997, EC 1.2.4.4). Catalysed by 2-oxoisovalerate dehydrogenase E1 component subunit alpha: PM3016_2938; 2-oxoisovalerate dehydrogenase E1 component subunit beta: PM3016_2939.
Enzyme N6-(S-propyldihydrolipoyl)lysine => Enzyme N6-(dihydrolipoyl)lysine + Propanoyl-CoA. Propanoyl-CoA + Enzyme N6-(dihydrolipoyl)lysine <=> CoA + Enzyme N6-(S-propyldihydrolipoyl)lysine (R10998, EC 2.3.1.168). Catalysed by 2-oxoisovalerate dehydrogenase E2 component (dihydrolipoyl transacylase): PM3016_2940.
Enzyme N6-(dihydrolipoyl)lysine => Enzyme N6-(lipoyl)lysine. Enzyme N6-(dihydrolipoyl)lysine + NAD+ <=> Enzyme N6-(lipoyl)lysine + NADH + H+ (R07618, EC 1.8.1.4). Catalysed by dihydrolipoyl dehydrogenase: PM3016_2937, PM3016_5959.
Propanoate <=> Propanoyl phosphate. ATP + Propanoate <=> ADP + Propanoyl phosphate (R01353, EC 2.7.2.1). Catalysed by acetate kinase: PM3016_5386.
beta-Alanine <=> 3-Oxopropanoate. beta-Alanine + 2-Oxoglutarate <=> 3-Oxopropanoate + L-Glutamate (R00908, EC 2.6.1.19). Catalysed by 4-aminobutyrate aminotransferase / (S)-3-amino-2-methylpropionate transaminase / 5-aminovalerate transaminase: PM3016_6992.
Acetyl-CoA => Malonyl-CoA. ATP + Acetyl-CoA + HCO3- <=> ADP + Orthophosphate + Malonyl-CoA (R00742, EC 6.4.1.2). Catalysed by acetyl-CoA carboxylase, biotin carboxylase subunit: PM3016_2915; acetyl-CoA carboxylase carboxyl transferase subunit alpha: PM3016_1594; acetyl-CoA carboxylase carboxyl transferase subunit beta: PM3016_1593; acetyl-CoA carboxylase biotin carboxyl carrier protein: PM3016_2914.
(S)-Methylmalonate semialdehyde => Propanoyl-CoA. (S)-Methylmalonate semialdehyde + CoA + NAD+ <=> Propanoyl-CoA + CO2 + NADH + H+ (R00935, EC 1.2.1.27). Catalysed by malonate-semialdehyde dehydrogenase (acetylating) / methylmalonate-semialdehyde dehydrogenase: PM3016_2234, PM3016_2736, PM3016_5732.
Succinate <=> Succinyl-CoA. ATP + Succinate + CoA <=> ADP + Orthophosphate + Succinyl-CoA (R00405, EC 6.2.1.5). Catalysed by succinyl-CoA synthetase alpha subunit: PM3016_5172; succinyl-CoA synthetase beta subunit: PM3016_5173.
2-Hydroxybutanoic acid <=> 2-Oxobutanoate. 2-Hydroxybutanoic acid + NAD+ <=> 2-Oxobutanoate + NADH + H+ (R01000, EC 1.1.1.27). Catalysed by L-lactate dehydrogenase: PM3016_1075, PM3016_4643.
Glycerone phosphate => Methylglyoxal. Glycerone phosphate <=> Methylglyoxal + Orthophosphate (R01016, EC 4.2.3.3). Catalysed by methylglyoxal synthase: PM3016_3058.
(S)-Lactaldehyde <=> Methylglyoxal. (S)-Lactaldehyde + NADP+ <=> Methylglyoxal + NADPH + H+ (R02260, EC 1.1.1.283). Catalysed by methylglyoxal/glyoxal reductase: PM3016_1082, PM3016_7428.
